# Metabolic pathways - Puccinia graminis (part 8 of 8)
KEGG pathway pgr01100
Organism: Puccinia graminis (Eukaryotes > Fungi > Basidiomycetes > Pucciniomycetes)
Derived from the reference map by orthology, which does not show that the pathway is active here.

## Further reactions
  8,9-EET <=> 8,9-DHET. 8,9-EET + H2O <=> 8,9-DHET (R07110, EC 3.3.2.10). Catalysed by soluble epoxide hydrolase / lipid-phosphate phosphatase: PGTG_00491, PGTG_05973.
  5,6-EET <=> 5,6-DHET. 5,6-EET + H2O <=> 5,6-DHET (R07111, EC 3.3.2.10). Catalysed by soluble epoxide hydrolase / lipid-phosphate phosphatase: PGTG_00491, PGTG_05973.
  Prostaglandin D2 <=> Prostaglandin H2. Prostaglandin H2 <=> Prostaglandin D2 (R02266, EC 5.3.99.2). Catalysed by prostaglandin-H2 D-isomerase / glutathione transferase: PGTG_06964, PGTG_07820, PGTG_09102, PGTG_11123, PGTG_11129, PGTG_20344.
  Nicotinamide-beta-riboside <=> Nicotinamide. Nicotinamide-beta-riboside + Orthophosphate <=> Nicotinamide + alpha-D-Ribose 1-phosphate (R02294, EC 2.4.2.1). Catalysed by purine-nucleoside phosphorylase: PGTG_02143, PGTG_20130.
  Nicotinamide-beta-riboside <=> Nicotinamide D-ribonucleotide. Nicotinamide D-ribonucleotide + H2O <=> Nicotinamide-beta-riboside + Orthophosphate (R02323, EC 3.1.3.5, 3.1.3.-). Catalysed by 5'/3'-nucleotidase: PGTG_05726; pyrimidine and pyridine-specific 5'-nucleotidase: PGTG_12485.
  Nicotinamide D-ribonucleotide <=> NAD+. NAD+ + H2O <=> AMP + Nicotinamide D-ribonucleotide (R00103, EC 3.6.1.22). Catalysed by NAD+ diphosphatase: PGTG_03648.
  Nicotinamide D-ribonucleotide <=> NAD+. ATP + Nicotinamide D-ribonucleotide <=> Diphosphate + NAD+ (R00137, EC 2.7.7.1, 2.7.7.18). Catalysed by nicotinamide mononucleotide adenylyltransferase: PGTG_06073.
  Nicotinamide-beta-riboside <=> Nicotinamide D-ribonucleotide. ATP + Nicotinamide-beta-riboside <=> ADP + Nicotinamide D-ribonucleotide (R02324, EC 2.7.1.22). Catalysed by nicotinamide/nicotinate riboside kinase: PGTG_00818.
  L-Rhamnono-1,4-lactone <=> L-Rhamnonate. L-Rhamnono-1,4-lactone + H2O <=> L-Rhamnonate (R03772, EC 3.1.1.65). Catalysed by L-rhamnono-1,4-lactonase: PGTG_17041.
  Deoxycytidine <=> Deoxyuridine. Deoxycytidine + H2O <=> Deoxyuridine + Ammonia (R02485, EC 3.5.4.5). Catalysed by cytidine deaminase: PGTG_03812.
  Deoxyuridine <=> dUMP. dUMP + H2O <=> Deoxyuridine + Orthophosphate (R02102, EC 3.1.3.5, 3.1.3.89). Catalysed by 5'/3'-nucleotidase: PGTG_05726; 5'-deoxynucleotidase: PGTG_06099, PGTG_11011.
  Deoxyuridine <=> Uracil. Deoxyuridine + Orthophosphate <=> Uracil + 2-Deoxy-D-ribose 1-phosphate (R02484, EC 2.4.2.3, 2.4.2.1). Catalysed by uridine phosphorylase: PGTG_14466; purine-nucleoside phosphorylase: PGTG_02143, PGTG_20130.
  (R)-S-Lactoylglutathione <=> Methylglyoxal. (R)-S-Lactoylglutathione <=> Glutathione + Methylglyoxal (R02530, EC 4.4.1.5). Catalysed by lactoylglutathione lyase: PGTG_04449.
  N-Trimethyl-2-aminoethylphosphonate <=> CMP-N-trimethyl-2-aminoethylphosphonate. CTP + N-Trimethyl-2-aminoethylphosphonate <=> Diphosphate + CMP-N-trimethyl-2-aminoethylphosphonate (R02590, EC 2.7.7.15). Catalysed by choline-phosphate cytidylyltransferase: PGTG_04757.
  beta-D-Fructose 6-phosphate <=> alpha-D-Glucose 6-phosphate. alpha-D-Glucose 6-phosphate <=> beta-D-Fructose 6-phosphate (R02740, EC 5.3.1.9). Catalysed by glucose-6-phosphate isomerase: PGTG_07534.
  2-Deoxy-D-ribose 5-phosphate <=> Deoxyribose. 2-Deoxy-D-ribose 5-phosphate + ADP <=> Deoxyribose + ATP (R02750, EC 2.7.1.15). Catalysed by ribokinase: PGTG_14774.
  3-Oxoacyl-[acyl-carrier protein] <=> (3R)-3-Hydroxyacyl-[acyl-carrier protein]. (3R)-3-Hydroxyacyl-[acyl-carrier protein] + NADP+ <=> 3-Oxoacyl-[acyl-carrier protein] + NADPH + H+ (R02767, EC 1.1.1.100). Catalysed by 3-oxoacyl-[acyl-carrier protein] reductase: PGTG_02645.
  XTP <=> Xanthosine 5'-phosphate. XTP + H2O <=> Xanthosine 5'-phosphate + Diphosphate (R02720, EC 3.6.1.66). Catalysed by XTP/dITP diphosphohydrolase: PGTG_06893.
  Pantetheine <=> Pantetheine 4'-phosphate. ATP + Pantetheine <=> ADP + Pantetheine 4'-phosphate (R02971, EC 2.7.1.33). Catalysed by type II pantothenate kinase: PGTG_13061.
  Leukotriene B4 <=> Leukotriene A4. Leukotriene A4 + H2O <=> Leukotriene B4 (R03057, EC 3.3.2.6). Catalysed by leukotriene-A4 hydrolase: PGTG_09219.
  O-Acetyl-L-homoserine <=> L-Cystathionine. O-Acetyl-L-homoserine + L-Cysteine <=> L-Cystathionine + Acetate (R03217, EC 2.5.1.48). Catalysed by cystathionine gamma-synthase: PGTG_08342.
  4-Trimethylammoniobutanal <=> 4-Trimethylammoniobutanoate. 4-Trimethylammoniobutanal + NAD+ + H2O <=> 4-Trimethylammoniobutanoate + NADH + H+ (R03283, EC 1.2.1.3). Catalysed by aldehyde dehydrogenase (NAD+): PGTG_05992, PGTG_15008, PGTG_15009, PGTG_15016, PGTG_20239.
  Pseudouridine <=> Pseudouridine 5'-phosphate. ATP + Pseudouridine <=> ADP + Pseudouridine 5'-phosphate (R03315, EC 2.7.1.83). Catalysed by pseudouridylate synthase / pseudouridine kinase: PGTG_18917.
  N6,N6,N6-Trimethyl-L-lysine <=> (3S)-3-Hydroxy-N6,N6,N6-trimethyl-L-lysine. N6,N6,N6-Trimethyl-L-lysine + 2-Oxoglutarate + Oxygen <=> (3S)-3-Hydroxy-N6,N6,N6-trimethyl-L-lysine + Succinate + CO2 (R03451, EC 1.14.11.8). Catalysed by trimethyllysine dioxygenase: PGTG_19005.
  2-Hydroxyglutarate <=> 2-Oxoglutarate. 2-Hydroxyglutarate + FAD <=> 2-Oxoglutarate + FADH2 (R03534, EC 1.1.99.2). Catalysed by 2-hydroxyglutarate dehydrogenase: PGTG_16481.
  3'-AMP <=> Adenosine. 3'-AMP + H2O <=> Adenosine + Orthophosphate (R01562, EC 3.1.3.6). Catalysed by 5'/3'-nucleotidase: PGTG_05726.
  3'-UMP <=> Uridine. 3'-UMP + H2O <=> Uridine + Orthophosphate (R01877, EC 3.1.3.6). Catalysed by 5'/3'-nucleotidase: PGTG_05726.
  Cyanate <=> Carbamate. Cyanate + H+ + HCO3- <=> CO2 + Carbamate (R03546, EC 4.2.1.104). Catalysed by cyanate lyase: PGTG_15886.
  Carbamate <=> Carbamoyl phosphate. ATP + Carbamate <=> ADP + Carbamoyl phosphate (R01395, EC 6.3.5.5). Catalysed by carbamoyl-phosphate synthase large subunit: PGTG_04405; carbamoyl-phosphate synthase small subunit: PGTG_13611; carbamoyl-phosphate synthase / aspartate carbamoyltransferase: PGTG_15132.
  Glutaminyl-tRNA <=> L-Glutamine. ATP + L-Glutamine + tRNA(Gln) <=> AMP + Diphosphate + Glutaminyl-tRNA (R03652, EC 6.1.1.18). Catalysed by glutaminyl-tRNA synthetase: PGTG_22519.
  5,6-Dihydroxyindole <=> Indole-5,6-quinone. 2 5,6-Dihydroxyindole + Oxygen <=> 2 Indole-5,6-quinone + 2 H2O (R04884, EC 1.14.18.1). Catalysed by tyrosinase: PGTG_11024, PGTG_13399, PGTG_17780, PGTG_17781, PGTG_21816.
  Aminoacetone <=> Methylglyoxal. Aminoacetone + H2O + Oxygen <=> Methylglyoxal + Ammonia + Hydrogen peroxide (R02529, EC 1.4.3.21). Catalysed by primary-amine oxidase: PGTG_11426.
  Phylloquinone <=> Phylloquinol. Phylloquinone + NADH + H+ <=> Phylloquinol + NAD+ (R03816, EC 1.6.5.2). Catalysed by NAD(P)H dehydrogenase (quinone): PGTG_18059.
  Tryparedoxin <=> Tryparedoxin disulfide. 2'-Deoxyribonucleoside diphosphate + Tryparedoxin disulfide + H2O <=> Ribonucleoside diphosphate + Tryparedoxin (R08363, EC 1.17.4.1). Catalysed by ribonucleoside-diphosphate reductase subunit M1: PGTG_11083; ribonucleoside-diphosphate reductase subunit M2: PGTG_17235.
  Protein lysine <=> Protein N6-methyl-L-lysine. Protein lysine + S-Adenosyl-L-methionine <=> Protein N6-methyl-L-lysine + S-Adenosyl-L-homocysteine (R03875, EC 2.1.1.354, 2.1.1.359, 2.1.1.360). Catalysed by [histone H3]-lysine4 N-trimethyltransferase ASH1L: PGTG_16563; [histone H3]-lysine79 N-trimethyltransferase: PGTG_00890, PGTG_00895, PGTG_02618; [histone H3]-lysine36 N-trimethyltransferase: PGTG_09875.
  Protein N6-methyl-L-lysine <=> Protein N6,N6-dimethyl-L-lysine. S-Adenosyl-L-methionine + Protein N6-methyl-L-lysine <=> S-Adenosyl-L-homocysteine + Protein N6,N6-dimethyl-L-lysine (R04866, EC 2.1.1.354, 2.1.1.359, 2.1.1.360, 2.1.1.362). Catalysed by [histone H3]-lysine4 N-trimethyltransferase ASH1L: PGTG_16563; [histone H3]-lysine79 N-trimethyltransferase: PGTG_00890, PGTG_00895, PGTG_02618; [histone H4]-N-methyl-L-lysine20 N-methyltransferase: PGTG_18068; [histone H3]-lysine36 N-trimethyltransferase: PGTG_09875.
  Protein N6,N6-dimethyl-L-lysine <=> Protein N6,N6,N6-trimethyl-L-lysine. S-Adenosyl-L-methionine + Protein N6,N6-dimethyl-L-lysine <=> S-Adenosyl-L-homocysteine + Protein N6,N6,N6-trimethyl-L-lysine (R04867, EC 2.1.1.354, 2.1.1.359, 2.1.1.360). Catalysed by [histone H3]-lysine4 N-trimethyltransferase ASH1L: PGTG_16563; [histone H3]-lysine79 N-trimethyltransferase: PGTG_00890, PGTG_00895, PGTG_02618; [histone H3]-lysine36 N-trimethyltransferase: PGTG_09875.
  Glutaminyl-tRNA <=> L-Glutamyl-tRNA(Gln). Glutaminyl-tRNA + L-Glutamate + Orthophosphate + ADP <=> L-Glutamyl-tRNA(Gln) + L-Glutamine + ATP + H2O (R03905, EC 6.3.5.7). Catalysed by aspartyl-tRNA(Asn)/glutamyl-tRNA(Gln) amidotransferase subunit A: PGTG_19798; aspartyl-tRNA(Asn)/glutamyl-tRNA(Gln) amidotransferase subunit B: PGTG_02721.
  3'-CMP <=> Cytidine. 3'-CMP + H2O <=> Cytidine + Orthophosphate (R02370, EC 3.1.3.6). Catalysed by 5'/3'-nucleotidase: PGTG_05726.
  3-Hydroxyisovaleryl-CoA <=> 3-Methylcrotonyl-CoA. 3-Hydroxyisovaleryl-CoA <=> 3-Methylcrotonyl-CoA + H2O (R04137, EC 4.2.1.17). Catalysed by enoyl-CoA hydratase: PGTG_08623.
  Globoside <=> alpha-D-Galactosyl-(1->4)-beta-D-galactosyl-(1->4)-beta-D-glucosyl-(1<->1)-ceramide. alpha-D-Galactosyl-(1->4)-beta-D-galactosyl-(1->4)-beta-D-glucosyl-(1<->1)-ceramide + N-Acetyl-D-galactosamine <=> Globoside + H2O (R04184, EC 3.2.1.52). Catalysed by hexosaminidase: PGTG_17123.
  alpha-D-Galactosyl-(1->4)-beta-D-galactosyl-(1->4)-beta-D-glucosyl-(1<->1)-ceramide <=> Lactosylceramide. alpha-D-Galactosyl-(1->4)-beta-D-galactosyl-(1->4)-beta-D-glucosyl-(1<->1)-ceramide + H2O <=> D-Galactose + Lactosylceramide (R03618, EC 3.2.1.22). Catalysed by alpha-galactosidase: PGTG_05910, PGTG_05915, PGTG_07144, PGTG_14781, PGTG_18216, PGTG_20771.
  (2S,3S)-3-Hydroxy-2-methylbutanoyl-CoA <=> 2-Methylacetoacetyl-CoA. (2S,3S)-3-Hydroxy-2-methylbutanoyl-CoA + NAD+ <=> 2-Methylacetoacetyl-CoA + NADH + H+ (R04203, EC 1.1.1.35). Catalysed by 3-hydroxyacyl-CoA dehydrogenase: PGTG_17222.
  (2S,3S)-3-Hydroxy-2-methylbutanoyl-CoA <=> 2-Methylbut-2-enoyl-CoA. (2S,3S)-3-Hydroxy-2-methylbutanoyl-CoA <=> 2-Methylbut-2-enoyl-CoA + H2O (R04204, EC 4.2.1.17). Catalysed by enoyl-CoA hydratase: PGTG_08623.
  2-Methylbut-2-enoyl-CoA <=> (S)-2-Methylbutanoyl-CoA. (S)-2-Methylbutanoyl-CoA + Acceptor <=> 2-Methylbut-2-enoyl-CoA + Reduced acceptor (R03172, EC 1.3.8.5, 1.3.8.7). Catalysed by acyl-CoA dehydrogenase: PGTG_01160, PGTG_16899; short-chain 2-methylacyl-CoA dehydrogenase: PGTG_06436, PGTG_13966.
  2-Aminoethylphosphonate <=> CMP-2-aminoethylphosphonate. CTP + 2-Aminoethylphosphonate <=> Diphosphate + CMP-2-aminoethylphosphonate (R04247, EC 2.7.7.14). Catalysed by ethanolamine-phosphate cytidylyltransferase: PGTG_06397, PGTG_19290.
  CMP-2-aminoethylphosphonate <=> Diacylglyceryl-2-aminoethylphosphonate. CMP-2-aminoethylphosphonate + 1,2-Diacyl-sn-glycerol <=> CMP + Diacylglyceryl-2-aminoethylphosphonate (R04920, EC 2.7.8.1). Catalysed by ethanolaminephosphotransferase: PGTG_09359, PGTG_14829.
  O-1-Alk-1-enyl-2-acyl-sn-glycero-3-phosphoethanolamine <=> 1-Alkenyl-2-acylglycerol. O-1-Alk-1-enyl-2-acyl-sn-glycero-3-phosphoethanolamine + CMP <=> 1-Alkenyl-2-acylglycerol + CDP-ethanolamine (R07384, EC 2.7.8.1). Catalysed by ethanolaminephosphotransferase: PGTG_09359, PGTG_14829.
  O-1-Alk-1-enyl-2-acyl-sn-glycero-3-phosphoethanolamine <=> 2-Acyl-1-(1-alkenyl)-sn-glycero-3-phosphate. O-1-Alk-1-enyl-2-acyl-sn-glycero-3-phosphoethanolamine + H2O <=> 2-Acyl-1-(1-alkenyl)-sn-glycero-3-phosphate + Ethanolamine (R07385, EC 3.1.4.4). Catalysed by phospholipase D1/2: PGTG_03620, PGTG_12177.
  Phosphatidylinositol-3,4,5-trisphosphate <=> 1-Phosphatidyl-D-myo-inositol 4,5-bisphosphate. Phosphatidylinositol-3,4,5-trisphosphate + H2O <=> 1-Phosphatidyl-D-myo-inositol 4,5-bisphosphate + Orthophosphate (R04513, EC 3.1.3.67). Catalysed by phosphatidylinositol-3,4,5-trisphosphate 3-phosphatase and dual-specificity protein phosphatase PTEN: PGTG_09640.
  N-Acetyl-D-galactosaminyl-(N-acetylneuraminyl)-D-galactosyl-D-glucosylceramide <=> GM3. N-Acetyl-D-galactosaminyl-(N-acetylneuraminyl)-D-galactosyl-D-glucosylceramide + H2O <=> GM3 + N-Acetyl-D-galactosamine (R04586, EC 3.2.1.52). Catalysed by hexosaminidase: PGTG_17123.
  5-Hydroxyindoleacetaldehyde <=> 5-Hydroxyindoleacetate. 5-Hydroxyindoleacetaldehyde + NAD+ + H2O <=> 5-Hydroxyindoleacetate + H+ + NADH (R04903, EC 1.2.1.3). Catalysed by aldehyde dehydrogenase (NAD+): PGTG_05992, PGTG_15008, PGTG_15009, PGTG_15016, PGTG_20239.
  Se-Methyl-L-selenocysteine <=> Methaneselenol. Se-Methyl-L-selenocysteine + H2O <=> Pyruvate + Ammonia + Methaneselenol (R09366, EC 4.4.1.1). Catalysed by cystathionine gamma-lyase: PGTG_06587.
  L-Selenocysteine <=> L-Selenocystathionine. O-Phosphorylhomoserine + L-Selenocysteine <=> L-Selenocystathionine + Orthophosphate (R04944, EC 2.5.1.48). Catalysed by cystathionine gamma-synthase: PGTG_08342.
  Selenohomocysteine <=> L-Selenomethionine. Selenohomocysteine + 5-Methyltetrahydropteroyltri-L-glutamate <=> L-Selenomethionine + Tetrahydropteroyltri-L-glutamate (R09365, EC 2.1.1.14). Catalysed by 5-methyltetrahydropteroyltriglutamate--homocysteine methyltransferase: PGTG_02658.
  L-Selenomethionine <=> Methaneselenol. L-Selenomethionine + H2O <=> Methaneselenol + Ammonia + 2-Oxobutanoate (R04770, EC 4.4.1.1). Catalysed by cystathionine gamma-lyase: PGTG_06587.
  L-Selenomethionine <=> Selenomethionyl-tRNA(Met). ATP + L-Selenomethionine + tRNA(Met) <=> AMP + Diphosphate + Selenomethionyl-tRNA(Met) (R04773, EC 6.1.1.10). Catalysed by methionyl-tRNA synthetase: PGTG_15946, PGTG_22508.
  L-Selenocysteine <=> L-Selenocystathionine. O-Succinyl-L-homoserine + L-Selenocysteine <=> L-Selenocystathionine + Succinate (R04946, EC 2.5.1.48). Catalysed by cystathionine gamma-synthase: PGTG_08342.
  GA2 <=> Lactosylceramide. GA2 + H2O <=> Lactosylceramide + N-Acetyl-D-galactosamine (R03492, EC 3.2.1.52). Catalysed by hexosaminidase: PGTG_17123.
  Guanosine 3'-phosphate <=> Guanosine. Guanosine 3'-phosphate + H2O <=> Guanosine + Orthophosphate (R02148, EC 3.1.3.6). Catalysed by 5'/3'-nucleotidase: PGTG_05726.
  trans-3-Chloroacrylic acid <=> trans-3-Chloroallyl aldehyde. trans-3-Chloroallyl aldehyde + H2O <=> trans-3-Chloroacrylic acid + 2 H+ (R05237, EC 1.2.1.3). Catalysed by aldehyde dehydrogenase (NAD+): PGTG_05992, PGTG_15008, PGTG_15009, PGTG_15016, PGTG_20239.
  trans-3-Chloroallyl aldehyde <=> trans-3-Chloro-2-propene-1-ol. trans-3-Chloro-2-propene-1-ol + NAD+ <=> trans-3-Chloroallyl aldehyde + NADH + H+ (R05233, EC 1.1.1.1). Catalysed by S-(hydroxymethyl)glutathione dehydrogenase / alcohol dehydrogenase: PGTG_05657.
  cis-3-Chloroacrylic acid <=> cis-3-Chloroallyl aldehyde. cis-3-Chloroallyl aldehyde + H2O <=> cis-3-Chloroacrylic acid + 2 H+ (R05238, EC 1.2.1.3). Catalysed by aldehyde dehydrogenase (NAD+): PGTG_05992, PGTG_15008, PGTG_15009, PGTG_15016, PGTG_20239.
  cis-3-Chloroallyl aldehyde <=> cis-3-Chloro-2-propene-1-ol. cis-3-Chloro-2-propene-1-ol + NAD+ <=> cis-3-Chloroallyl aldehyde + NADH + H+ (R05234, EC 1.1.1.1). Catalysed by S-(hydroxymethyl)glutathione dehydrogenase / alcohol dehydrogenase: PGTG_05657.
  Chloroacetic acid <=> Chloroacetaldehyde. Chloroacetaldehyde + NAD+ + H2O <=> Chloroacetic acid + NADH + H+ (R05286, EC 1.2.1.3). Catalysed by aldehyde dehydrogenase (NAD+): PGTG_05992, PGTG_15008, PGTG_15009, PGTG_15016, PGTG_20239.
  1-Phosphatidyl-1D-myo-inositol 3,5-bisphosphate <=> 1-Phosphatidyl-1D-myo-inositol 3-phosphate. ATP + 1-Phosphatidyl-1D-myo-inositol 3-phosphate <=> ADP + 1-Phosphatidyl-1D-myo-inositol 3,5-bisphosphate (R05802, EC 2.7.1.150). Catalysed by 1-phosphatidylinositol-3-phosphate 5-kinase: PGTG_04375.
  L-Allothreonine <=> Glycine. L-Allothreonine <=> Glycine + Acetaldehyde (R06171, EC 4.1.2.48). Catalysed by threonine aldolase: PGTG_16452.
  D-Arabitol <=> D-Xylulose. D-Arabitol + NADP+ <=> D-Xylulose + NADPH + H+ (R07143, EC 1.1.1.287). Catalysed by D-arabinitol dehydrogenase (NADP+): PGTG_20122, PGTG_22572.
  D-Arabitol <=> D-Ribulose. D-Arabitol + NADP+ <=> D-Ribulose + NADPH + H+ (R07144, EC 1.1.1.287). Catalysed by D-arabinitol dehydrogenase (NADP+): PGTG_20122, PGTG_22572.
  D-Sorbitol <=> L-Sorbose. D-Sorbitol + NADP+ <=> L-Sorbose + NADPH + H+ (R07346, EC 1.1.1.289). Catalysed by sorbose reductase: PGTG_01366.
  (R)-Lipoate <=> Lipoyl-AMP. ATP + (R)-Lipoate <=> Diphosphate + Lipoyl-AMP (R07770, EC 6.3.1.20). Catalysed by lipoate---protein ligase: PGTG_08209.
  Phosphatidylinositol-3,4,5-trisphosphate <=> 1-Phosphatidyl-1D-myo-inositol 3,4-bisphosphate. Phosphatidylinositol-3,4,5-trisphosphate + H2O <=> 1-Phosphatidyl-1D-myo-inositol 3,4-bisphosphate + Orthophosphate (R09827, EC 3.1.3.36). Catalysed by inositol polyphosphate 5-phosphatase INPP5B/F: PGTG_21647; synaptojanin: PGTG_21656.
  Leukotriene C4 <=> Leukotriene D4. Leukotriene C4 + H2O <=> Leukotriene D4 + L-Glutamate (R09875, EC 3.4.19.14). Catalysed by gamma-glutamyltranspeptidase / glutathione hydrolase / leukotriene-C4 hydrolase: PGTG_16654, PGTG_22371.
  Linamarin <=> Acetone cyanohydrin. Linamarin + H2O <=> Acetone cyanohydrin + beta-D-Glucose (R10040, EC 3.2.1.21). Catalysed by beta-glucosidase: PGTG_00003, PGTG_00004.
  Very-long-chain (3R)-3-hydroxyacyl-CoA <=> Very-long-chain 3-oxoacyl-CoA. Very-long-chain (3R)-3-hydroxyacyl-CoA + NADP+ <=> Very-long-chain 3-oxoacyl-CoA + NADPH + H+ (R10826, EC 1.1.1.330). Catalysed by 17beta-estradiol 17-dehydrogenase / very-long-chain 3-oxoacyl-CoA reductase: PGTG_05352.
  L-Allothreonine <=> L-2-Amino-3-oxobutanoic acid. L-Allothreonine + NADP+ <=> L-2-Amino-3-oxobutanoic acid + NADPH + H+ (R10851, EC 1.1.1.381). Catalysed by 3-hydroxy acid dehydrogenase / malonic semialdehyde reductase: PGTG_02650.
  1-Phosphatidyl-1D-myo-inositol 3,5-bisphosphate <=> 1-Phosphatidyl-1D-myo-inositol 5-phosphate. 1-Phosphatidyl-1D-myo-inositol 3,5-bisphosphate + H2O <=> 1-Phosphatidyl-1D-myo-inositol 5-phosphate + Orthophosphate (R10928, EC 3.1.3.95). Catalysed by myotubularin-related protein 6/7/8: PGTG_11730.
  (S)-2-Aminobutanoate <=> 2-Oxobutanoate. (S)-2-Aminobutanoate + 2-Oxoglutarate <=> 2-Oxobutanoate + L-Glutamate (R10991, EC 2.6.1.42). Catalysed by branched-chain amino acid aminotransferase: PGTG_12292.
  (S)-2-Aminobutanoate <=> gamma-L-Glutamyl-L-2-aminobutyrate. ATP + L-Glutamate + (S)-2-Aminobutanoate <=> ADP + Orthophosphate + gamma-L-Glutamyl-L-2-aminobutyrate (R10993, EC 6.3.2.2). Catalysed by glutamate---cysteine ligase catalytic subunit: PGTG_03916.
  gamma-L-Glutamyl-L-2-aminobutyrate <=> Ophthalmate. ATP + gamma-L-Glutamyl-L-2-aminobutyrate + Glycine <=> ADP + Orthophosphate + Ophthalmate (R10994, EC 6.3.2.3). Catalysed by glutathione synthase: PGTG_03691, PGTG_14626.
  (R)-Lipoate <=> Enzyme N6-(lipoyl)lysine. ATP + (R)-Lipoate + [Lipoyl-carrier protein]-L-lysine <=> Protein N6-(lipoyl)lysine + AMP + Diphosphate (R11143, EC 6.3.1.20). Catalysed by lipoate---protein ligase: PGTG_08209.
  1-Phosphatidyl-1D-myo-inositol 3,5-bisphosphate <=> 1-Phosphatidyl-1D-myo-inositol 3-phosphate. 1-Phosphatidyl-1D-myo-inositol 3,5-bisphosphate + H2O <=> 1-Phosphatidyl-1D-myo-inositol 3-phosphate + Orthophosphate (R12124, EC 3.1.3.-). Catalysed by phosphatidylinositol 3,5-bisphosphate 5-phosphatase: PGTG_12219.
  (R)-Lipoate <=> Lipoylprotein. ATP + (R)-Lipoate + Glycine cleavage system H <=> Lipoylprotein + AMP + Diphosphate (R12433, EC 6.3.1.20). Catalysed by lipoate---protein ligase: PGTG_08209.
  Dihydrolipoate <=> Dihydrolipoyl-AMP. ATP + Dihydrolipoate <=> Dihydrolipoyl-AMP + Diphosphate (R12434). Catalysed by lipoate---protein ligase: PGTG_08209.
  C22966 <=> C22967. C22966 + H2O <=> C22967 + Unsaturated fatty acid (R13395, EC 3.1.1.-). Catalysed by post-GPI attachment to proteins factor 3: PGTG_01342.
  Daidzin <=> Daidzein. Daidzin + H2O <=> Daidzein + beta-D-Glucose (R13051, EC 3.2.1.21). Catalysed by beta-glucosidase: PGTG_00003, PGTG_00004.

## Other genes on the map
  PGTG_17500: ubiquinol-cytochrome c reductase iron-sulfur subunit [K00411; EC 7.1.1.8]
  PGTG_02872: ubiquinol-cytochrome c reductase cytochrome c1 subunit [K00413]
  PGTG_00730: hypothetical protein [K00415]
  PGTG_10719: hypothetical protein [K00416]
  PGTG_01340: ubiquinol-cytochrome c reductase subunit 7 [K00417]
  PGTG_05581: ubiquinol-cytochrome c reductase subunit 8 [K00418]
  PGTG_17541: hypothetical protein [K00420]
  PGTG_06020: stearoyl-CoA desaturase (delta-9 desaturase) [K00507; EC 1.14.19.1]
  PGTG_07540: stearoyl-CoA desaturase (delta-9 desaturase) [K00507; EC 1.14.19.1]
  PGTG_16376: hypothetical protein [K00507; EC 1.14.19.1]
  PGTG_06276: H+-transporting ATPase [K01535; EC 7.1.2.1]
  PGTG_06309: plasma-membrane proton-efflux P-type ATPase [K01535; EC 7.1.2.1]
  PGTG_12495: H+-transporting ATPase [K01535; EC 7.1.2.1]
  PGTG_00037: hypothetical protein [K01549]
  PGTG_21287: ATP synthase F0, A subunit [K02126]
  PGTG_15044: hypothetical protein [K02127]
  PGTG_14303: hypothetical protein [K02132]
  PGTG_15605: ATP synthase subunit alpha, mitochondrial [K02132]
  PGTG_04870: ATP synthase subunit beta, mitochondrial [K02133; EC 7.1.2.2]
  PGTG_09048: ATP synthase F1, epsilon subunit [K02134]
  PGTG_06636: hypothetical protein [K02135]
  PGTG_10707: ATP synthase F1, gamma subunit [K02136]
  PGTG_12123: F-type H+-transporting ATPase oligomycin sensitivity conferral protein [K02137]
  PGTG_20020: hypothetical protein [K02138]
  PGTG_11927: hypothetical protein [K02140]
  PGTG_07097: hypothetical protein [K02141]
  PGTG_13575: hypothetical protein [K02142]
  PGTG_09727: hypothetical protein [K02143]
  PGTG_10141: hypothetical protein [K02144]
  PGTG_15754: V-type proton ATPase catalytic subunit A [K02145; EC 7.1.2.2]
  PGTG_10959: ATP synthase (C/AC39) subunit [K02146]
  PGTG_16072: ATP synthase (C/AC39) subunit [K02146]
  PGTG_04166: V-type proton ATPase subunit B [K02147]
  PGTG_07067: hypothetical protein [K02148]
  PGTG_18067: V-type H+-transporting ATPase subunit D [K02149]
  PGTG_09766: ATP synthase (E/31 kDa) subunit [K02150]
  PGTG_05961: V-type proton ATPase subunit F [K02151]
  PGTG_02270: V-type ATPase, G subunit [K02152]
  PGTG_17246: hypothetical protein [K02153]
  PGTG_13228: V-type H+-transporting ATPase subunit I [K02154]
  PGTG_10664: V-type proton ATPase proteolipid subunit [K02155]
  PGTG_13475: V-type H+-transporting ATPase 16kDa proteolipid subunit [K02155]
  PGTG_15452: cytochrome c oxidase subunit XI assembly protein [K02258]
  PGTG_11232: cytochrome c oxidase subunit XVII assembly protein [K02260]
  PGTG_06603: cytochrome c oxidase subunit IV [K02263]
  PGTG_19036: cytochrome c oxidase subunit Va [K02264]
  PGTG_14276: cytochrome c oxidase subunit Vb [K02265]
  PGTG_00398: hypothetical protein [K02266]
  PGTG_12722: cytochrome c oxidase subunit VIb [K02267]
  PGTG_14722: cytochrome c oxidase subunit VIIc [K02272]
  PGTG_11138: hypothetical protein [K03372; EC 2.3.1.-]
  PGTG_00463: V-type H+-transporting ATPase 21kDa proteolipid subunit [K03661]
  PGTG_06612: NADH dehydrogenase [K03885; EC 1.6.5.9]
  PGTG_08874: NADH dehydrogenase [K03885; EC 1.6.5.9]
  PGTG_10558: NADH dehydrogenase (ubiquinone) Fe-S protein 4 [K03937]
  PGTG_15433: NADH dehydrogenase (ubiquinone) Fe-S protein 5 [K03938]
  PGTG_05065: hypothetical protein [K03939]
  PGTG_09726: hypothetical protein [K03946]
  PGTG_04016: hypothetical protein [K03948]
  PGTG_12848: hypothetical protein [K03948]
  PGTG_12946: hypothetical protein [K03949]
  PGTG_04698: NADH dehydrogenase (ubiquinone) 1 alpha subcomplex 6 [K03950]
  PGTG_20274: NADH dehydrogenase (ubiquinone) 1 alpha subcomplex 6 [K03950]
  PGTG_04591: NADH dehydrogenase (ubiquinone) 1 alpha subcomplex 8 [K03952]
  PGTG_12713: NADH dehydrogenase (ubiquinone) 1 alpha subcomplex 9 [K03953]
  PGTG_13047: NADH dehydrogenase (ubiquinone) 1 alpha/beta subcomplex 1 [K03955]
  PGTG_18772: NADH dehydrogenase (ubiquinone) 1 alpha/beta subcomplex 1 [K03955]
  PGTG_17172: hypothetical protein [K03959]
  PGTG_21506: NADH dehydrogenase (ubiquinone) 1 beta subcomplex 7 [K03963]
  PGTG_08821: hypothetical protein [K03964]
  PGTG_07118: hypothetical protein [K05289]
  PGTG_02180: hypothetical protein [K05290]
  PGTG_13757: hypothetical protein [K05291]
  PGTG_22779: hypothetical protein [K05292]
  PGTG_02154: hypothetical protein [K05293]
  PGTG_12620: hypothetical protein [K05535; EC 2.4.1.-]
  PGTG_02695: cytochrome c [K08738]
  PGTG_00088: omega-6 fatty acid desaturase (delta-12 desaturase) [K10256; EC 1.14.19.6, 1.14.19.22]
  PGTG_00121: omega-6 fatty acid desaturase (delta-12 desaturase) [K10256; EC 1.14.19.6, 1.14.19.22]
  PGTG_14213: hypothetical protein [K10531; EC 1.14.13.195, 1.14.13.196]
  PGTG_02672: hypothetical protein [K11352]
  PGTG_07636: hypothetical protein [K11352]
  PGTG_02318: hypothetical protein [K11353]
  PGTG_01181: fructose-2,6-bisphosphatase [K19029; EC 2.7.1.105, 3.1.3.46]
  PGTG_20206: fructose-2,6-bisphosphatase [K19029; EC 2.7.1.105, 3.1.3.46]
  PGTG_04144: hypothetical protein [K19030; EC 2.7.1.105, 3.1.3.46]
  PGTG_22399: hypothetical protein [K25162]
  PGTG_06124: hypothetical protein [K27881]

## Modules complete in this genome
  Shikimate pathway, phosphoenolpyruvate + erythrose-4P => chorismate (M00022)
  Tryptophan biosynthesis, chorismate => tryptophan (M00023)
  GABA (gamma-Aminobutyrate) shunt (M00027)
  C10-C20 isoprenoid biosynthesis, non-plant eukaryotes (M00367)
  Histidine biosynthesis, PRPP => histidine (M00026)
  Methionine degradation (M00035)
  De novo purine biosynthesis, PRPP + glutamine => IMP (M00048)
  Adenine ribonucleotide biosynthesis, IMP => ADP,ATP (M00049)
  Guanine ribonucleotide biosynthesis, IMP => GDP,GTP (M00050)
  De novo pyrimidine biosynthesis, glutamine (+ PRPP) => UMP (M00051)
  Polyamine biosynthesis, arginine => ornithine => putrescine (M00134)
  Deoxyribonucleotide biosynthesis, ADP/GDP/CDP/UDP => dATP/dGTP/dCTP/dUTP (M00053)
  Leucine degradation, leucine => acetoacetate + acetyl-CoA (M00036)
  beta-Oxidation, acyl-CoA synthesis (M00086)
  C1-unit interconversion, eukaryotes (M00141)
  Cysteine biosynthesis, homocysteine + serine => cysteine (M00338)
  NADH dehydrogenase (ubiquinone) Fe-S protein/flavoprotein complex, mitochondria (M00143)
  Citrate cycle, first carbon oxidation, oxaloacetate => 2-oxoglutarate (M00010)
  Glyoxylate cycle (M00012)
  Glycolysis, core module involving three-carbon compounds (M00002)
  Gluconeogenesis, oxaloacetate => fructose-6P (M00003)
  PRPP biosynthesis, ribose-5P => PRPP (M00005)
  Pentose phosphate pathway, oxidative phase, glucose-6P => ribulose-5P (M00006)
  Glycolysis (Embden-Meyerhof pathway), glucose => pyruvate (M00001)
  Proline biosynthesis, glutamate => proline (M00015)
  Threonine biosynthesis, aspartate => homoserine => threonine (M00018)
  Coenzyme A biosynthesis, pantothenate => CoA (M00120)
  Lycopene biosynthesis, geranylgeranyl-PP => lycopene (M00097)
  Sphingosine degradation (M00100)
  UDP-Glc biosynthesis, Glc => UDP-Glc (M00549)
  Glycine cleavage system (M00621)
  Galactose degradation, Leloir pathway, galactose => alpha-D-glucose-1P (M00632)
  UDP-Gal biosynthesis, Gal => UDP-Gal (M00554)
  N-glycosylation by oligosaccharyltransferase (M00072)
  N-glycan precursor trimming (M00073)
  Leucine biosynthesis, 2-oxoisovalerate => 2-oxoisocaproate (M00432)
  Fatty acid biosynthesis, initiation (M00082)
  Fatty acid biosynthesis, elongation (M00083)
  Fatty acid elongation in mitochondria (M00085)
  beta-Oxidation (M00087)
  Phosphatidylcholine (PC) biosynthesis, PE => PC (M00091)
  Ceramide biosynthesis (M00094)
  Arginine biosynthesis, ornithine => arginine (M00844)
  Glycogen biosynthesis, glucose-1P => glycogen/starch (M00854)
  Lipoic acid biosynthesis, eukaryotes, octanoyl-ACP => dihydrolipoyl-H (M00882)
  UDP-GlcNAc biosynthesis, eukaryotes, Fru-6P => UDP-GlcNAc (M00892)
  Pyrimidine deoxyribonucleotide biosynthesis, UDP => dTTP (M00938)
  Proline degradation, proline => glutamate (M00970)
  Proline metabolism (M00972)
  Pyridoxal phosphate biosynthesis, R5P + glyceraldehyde-3P + glutamine => pyridoxal-P (M00916)
  Thiamine biosynthesis, pyridoxal-5P => TMP/thiamine/TPP (M00898)
  GDP-L-Fuc biosynthesis, GDP-Man => GDP-L-Fuc (M01016)
  UDP-Galf biosynthesis, UDP-Glc => UDP-Galf (M01004)
  GDP-Man biosynthesis, Man => GDP-Man (M01015)
  GDP-Man biosynthesis, Fru-6P => GDP-Man (M01000)

## Related pathways
  Glycolysis / Gluconeogenesis; Citrate cycle (TCA cycle); Pentose phosphate pathway; Pentose and glucuronate interconversions; Fructose and mannose metabolism; Galactose metabolism; Ascorbate and aldarate metabolism; Fatty acid biosynthesis; Fatty acid elongation; Fatty acid degradation; Steroid biosynthesis; Ubiquinone and other terpenoid-quinone biosynthesis; Oxidative phosphorylation; Arginine biosynthesis; Purine metabolism; Pyrimidine metabolism; Alanine, aspartate and glutamate metabolism; Glycine, serine and threonine metabolism; Monobactam biosynthesis; Cysteine and methionine metabolism; Valine, leucine and isoleucine degradation; Valine, leucine and isoleucine biosynthesis; Lysine biosynthesis; Lysine degradation; Arginine and proline metabolism; Carbapenem biosynthesis; Histidine metabolism; Tyrosine metabolism; Phenylalanine metabolism; Tryptophan metabolism; Phenylalanine, tyrosine and tryptophan biosynthesis; beta-Alanine metabolism; Taurine and hypotaurine metabolism; Phosphonate and phosphinate metabolism; Selenocompound metabolism; Cyanoamino acid metabolism; D-Amino acid metabolism; Glutathione metabolism; Starch and sucrose metabolism; N-Glycan biosynthesis; Other glycan degradation; Various types of N-glycan biosynthesis; Other types of O-glycan biosynthesis; Mannose type O-glycan biosynthesis; Amino sugar and nucleotide sugar metabolism; Glycosaminoglycan degradation; Glycerolipid metabolism; Inositol phosphate metabolism; Glycosylphosphatidylinositol (GPI)-anchor biosynthesis; Glycerophospholipid metabolism; Ether lipid metabolism; Arachidonic acid metabolism; alpha-Linolenic acid metabolism; Sphingolipid metabolism; Glycosphingolipid biosynthesis - globo and isoglobo series; Glycosphingolipid biosynthesis - ganglio series; Pyruvate metabolism; Glyoxylate and dicarboxylate metabolism; Propanoate metabolism; Butanoate metabolism; C5-Branched dibasic acid metabolism; One carbon pool by folate; Methane metabolism; Thiamine metabolism; Riboflavin metabolism; Vitamin B6 metabolism; Nicotinate and nicotinamide metabolism; Pantothenate and CoA biosynthesis; Biotin metabolism; Lipoic acid metabolism; Folate biosynthesis; Porphyrin metabolism; Terpenoid backbone biosynthesis; Carotenoid biosynthesis; Sesquiterpenoid and triterpenoid biosynthesis; Nitrogen metabolism; Sulfur metabolism; Biosynthesis of various plant secondary metabolites; Biosynthesis of unsaturated fatty acids
